A KEGG organism pathway
Organism: Triticum dicoccoides (wild emmer wheat) (Eukaryotes > Plants > Monocots > Grass family) (part 4 of 7)
Derived from the reference map by orthology, which does not show that the pathway is active here.

[Further reactions]
* 5-Hydroxyferuloyl-CoA <=> 5-Hydroxyconiferaldehyde. 5-Hydroxyferuloyl-CoA + NADPH + H+ <=> 5-Hydroxyconiferaldehyde + CoA + NADP+ (R06569, EC 1.2.1.44). Catalysed by cinnamoyl-CoA reductase: 119287375, 119297004, 119297005, 119297008, 119298044, 119301104, 119301706, 119305228, 119305229, 119305230, 119308628, 119309679, 119311997, 119311999, 119312867, 119312868, 119314618, 119314622, 119314623, 119314776, 119316258, 119318460, 119322159, 119324748, 119325657, 119325906, 119326027, 119326265, 119327687, 119339896, 119339897.
* 5-Hydroxyconiferaldehyde <=> 5-Hydroxyconiferyl alcohol. 5-Hydroxyconiferaldehyde + NADPH + H+ <=> 5-Hydroxyconiferyl alcohol + NADP+ (R06570, EC 1.1.1.195). Catalysed by cinnamyl-alcohol dehydrogenase: 119270239, 119270241, 119278307, 119278308, 119301522, 119301524, 119301580, 119309335, 119309450, 119314556, 119316552, 119318379, 119318380, 119322839, 119324138, 119325374, 119326802, 119328100, 119329721, 119339582, 119340547, 119353008, 119353009, 119356220, 119358809, 119360432, 119362070, 119362122, 119365384, 119367075.
* 5-Hydroxyconiferyl alcohol <=> Sinapyl alcohol. 5-Hydroxyconiferyl alcohol + S-Adenosyl-L-methionine <=> Sinapyl alcohol + S-Adenosyl-L-homocysteine (R06577, EC 2.1.1.68). Catalysed by caffeic acid 3-O-methyltransferase / acetylserotonin O-methyltransferase / flavone 3'-O-methyltransferase: 119270800, 119279020, 119280848, 119305126, 119305127, 119306746, 119319175, 119324413, 119334749, 119336376, 119341366, 119361971, 119361975.
* Sinapyl alcohol <=> Syringyl lignin (R03919, EC 1.11.1.7). Catalysed by peroxidase: 119267397, 119267499, 119267908, 119267909, 119267910, 119267911, 119267913, 119267967, 119269136, 119269137, 119269139, 119269140, 119269243, 119269712, 119269987, 119269988, 119270623, 119270625, 119271361, 119271378, 119271646, 119272107, 119273599, 119274163, 119274436, 119275286, 119275401, 119275432, 119275772, 119275775, 119275776, 119275777, 119275779, 119275832, 119276494, 119277126, 119277127, 119277128, 119277130, 119277240, 119277729, 119278135, 119278827, 119278829, 119281043, 119281096, 119281565, 119281568, 119281912, 119281914, 119281917, 119281919, 119281920, 119282593, 119282594, 119283476, 119285043, 119285044, 119285626, 119285660, 119285669, 119285683, 119285690, 119285697, 119285707, 119285717, 119285726, 119286297, 119286298, 119286299, 119286348, 119286634, 119287488, 119287497, 119287762, 119287764, 119287800, 119288377, 119288604, 119288690, 119288814, 119288835, 119289665, 119289732, 119290673, 119291081, 119291082, 119291986, 119291987, 119292051, 119292591, 119293647, 119293786, 119293867, 119294179, 119294318, 119295346, 119295474, 119296240, 119297765, 119298021, 119298023, 119298024, 119298136, 119298434, 119298572, 119298573, 119298574, 119298575, 119298577, 119298578, 119298579, 119300342, 119300961, 119301905, 119302212, 119302693, 119302702, 119302724, 119303247, 119303248, 119304143, 119305008, 119305853, 119305962, 119306123, 119306181, 119306264, 119306372, 119306909, 119310194, 119310319, 119311022, 119311919, 119311920, 119312357, 119312449, 119314582, 119315257, 119315402, 119315419, 119315634, 119315975, 119316806, 119317848, 119318020, 119318368, 119318369, 119318798, 119319082, 119319509, 119319600, 119319630, 119320073, 119321481, 119321483, 119321881, 119321983, 119323534, 119323565, 119323572, 119323600, 119324034, 119324167, 119324425, 119324471, 119324613, 119324963, 119325480, 119325814, 119325822, 119325830, 119325862, 119326215, 119326369, 119326442, 119326780, 119327329, 119327356, 119327360, 119327445, 119327675, 119327754, 119327797, 119327798, 119327868, 119327896, 119327932, 119327966, 119328350, 119328456, 119328879, 119329128, 119329740, 119329949, 119330480, 119330528, 119330796, 119330897, 119330936, 119331225, 119331442, 119331601, 119331623, 119331655, 119332017, 119332389, 119332570, 119332659, 119333070, 119333386, 119333885, 119334213, 119334250, 119334258, 119334403, 119334468, 119335532, 119335569, 119335612, 119335846, 119335909, 119335956, 119336013, 119336060, 119336067, 119336106, 119336756, 119337047, 119337425, 119338051, 119338197, 119338200, 119339002, 119339705, 119339707, 119339890, 119340050, 119340178, 119340233, 119340571, 119340613, 119340769, 119341143, 119341144, 119341342, 119341726, 119341807, 119341876, 119341992, 119342085, 119342088, 119342177, 119342885, 119342901, 119343118, 119343835, 119344168, 119344176, 119344395, 119344757, 119344785, 119344920, 119344933, 119345305, 119345400, 119345422, 119345539, 119345672, 119345735, 119346108, 119346110, 119346543, 119346743, 119346893, 119347139, 119347425, 119347922, 119348041, 119348655, 119348723, 119348724, 119348725, 119348856, 119348858, 119348859, 119348860, 119348862, 119348863, 119348865, 119349050, 119349051, 119349054, 119351710, 119352501, 119353285, 119353292, 119353293, 119353295, 119353298, 119353299, 119353301, 119353302, 119353304, 119353631, 119353632, 119353634, 119354361, 119354735, 119355148, 119355415, 119355630, 119355634, 119356410, 119356518, 119356575, 119356762, 119356816, 119357243, 119357248, 119357249, 119357250, 119357251, 119357253, 119357254, 119357261, 119357262, 119357263, 119357264, 119357613, 119357709, 119357711, 119357712, 119358459, 119358870, 119358960, 119358964, 119358965, 119358966, 119358967, 119359091, 119359092, 119359097, 119359098, 119359102, 119362416, 119362417, 119362421, 119362422, 119362423, 119362426, 119362428, 119362429, 119362430, 119362432, 119362433, 119362434, 119362435, 119362436, 119362437, 119362438, 119362442, 119362443, 119362798, 119362799, 119362800, 119362803, 119362804, 119362806, 119362807, 119362809, 119363542, 119363884, 119363922, 119363933, 119363940, 119363946, 119363994, 119364273, 119364538, 119364783, 119364788, 119365589, 119365714, 119365771, 119365990, 119366329, 119366538, 119366544, 119366545, 119366549, 119366550, 119366551, 119366553, 119366554, 119366555, 119366559, 119366560, 119366561, 119366562, 119366819, 119366831, 119366841, 119367045, 119367153, 119367166, 119367167, 119367280, 119367283, 119367442, 119367452, 119367456, 119367459, 119367472, 119367770, 119367771, 119367772, 119368297, 119368580, 119368698, 119368699, 119368701, 119368971; peroxiredoxin 6: 119359103, 119367460.
* 5-Hydroxyferuloyl-CoA <=> Sinapoyl-CoA. 5-Hydroxyferuloyl-CoA + S-Adenosyl-L-methionine <=> Sinapoyl-CoA + S-Adenosyl-L-homocysteine (R06578, EC 2.1.1.104). Catalysed by caffeoyl-CoA O-methyltransferase: 119297496, 119305741, 119329807, 119334278, 119337423.
* Ferulate <=> 5-Hydroxyferulic acid. Ferulate + NADPH + H+ + Oxygen <=> 5-Hydroxyferulic acid + NADP+ + H2O (R07440, EC 1.14.13.-). Catalysed by ferulate-5-hydroxylase: 119271472, 119274587, 119274849, 119279165, 119316108, 119327716, 119328411, 119336769, 119346610, 119349243, 119356682, 119358584, 119359747, 119365904.
* 5-Hydroxyferulic acid <=> Sinapate. S-Adenosyl-L-methionine + 5-Hydroxyferulic acid <=> S-Adenosyl-L-homocysteine + Sinapate (R02379, EC 2.1.1.68). Catalysed by caffeic acid 3-O-methyltransferase / acetylserotonin O-methyltransferase / flavone 3'-O-methyltransferase: 119270800, 119279020, 119280848, 119305126, 119305127, 119306746, 119319175, 119324413, 119334749, 119336376, 119341366, 119361971, 119361975.
* Sinapate <=> Sinapoyl-CoA. ATP + Sinapate + CoA <=> AMP + Diphosphate + Sinapoyl-CoA (R02221, EC 6.2.1.12). Catalysed by 4-coumarate--CoA ligase: 119269833, 119269834, 119270355, 119273616, 119277840, 119278482, 119284742, 119286667, 119286669, 119286670, 119291428, 119295082, 119295086, 119295087, 119305733, 119313051, 119316312, 119317512, 119321240, 119325433, 119329317, 119336722, 119343762, 119353606, 119359452, 119362773, 119367787.
* 5-Hydroxyferulic acid <=> 5-Hydroxyferuloyl-CoA. 5-Hydroxyferulic acid + CoA + ATP <=> 5-Hydroxyferuloyl-CoA + AMP + Diphosphate (R06583, EC 6.2.1.12). Catalysed by 4-coumarate--CoA ligase: 119269833, 119269834, 119270355, 119273616, 119277840, 119278482, 119284742, 119286667, 119286669, 119286670, 119291428, 119295082, 119295086, 119295087, 119305733, 119313051, 119316312, 119317512, 119321240, 119325433, 119329317, 119336722, 119343762, 119353606, 119359452, 119362773, 119367787.
* L-Tyrosine <=> 3,4-Dihydroxy-L-phenylalanine. Oxygen + 2 L-Tyrosine <=> 2 3,4-Dihydroxy-L-phenylalanine (R00031, EC 1.10.3.1). Catalysed by polyphenol oxidase: 119282563, 119293073, 119293074, 119300556, 119323079, 119326279, 119342991, 119345342, 119346876, 119356529, 119356532, 119368390.
* 3,4-Dihydroxy-L-phenylalanine <=> Dopamine. 3,4-Dihydroxy-L-phenylalanine <=> Dopamine + CO2 (R02080, EC 4.1.1.28). Catalysed by aromatic-L-amino-acid/L-tryptophan decarboxylase: 119270969, 119272440, 119272443, 119272550, 119279789, 119280487, 119281836, 119289785, 119294315, 119294322, 119294339, 119300823, 119301313, 119301322, 119308289, 119331582, 119331801, 119343285, 119343286, 119344493, 119356858, 119356859, 119358473, 119366655, 119368619, 119368620.
* Dopamine <=> 3,4-Dihydroxyphenylacetaldehyde. Dopamine + H2O + Oxygen <=> 3,4-Dihydroxyphenylacetaldehyde + Ammonia + Hydrogen peroxide (R04300, EC 1.4.3.21). Catalysed by primary-amine oxidase: 119284637, 119292832, 119353081, 119355470, 119362157, 119364598.
* L-Tyrosine <=> 3-(4-Hydroxyphenyl)pyruvate. L-Tyrosine + 2-Oxoglutarate <=> 3-(4-Hydroxyphenyl)pyruvate + L-Glutamate (R00734, EC 2.6.1.1, 2.6.1.5, 2.6.1.9). Catalysed by aspartate aminotransferase, chloroplastic: 119318325, 119323469; tyrosine aminotransferase: 119285752, 119295535, 119316485, 119318133, 119322784, 119323644, 119331696, 119335162, 119363173; histidinol-phosphate aminotransferase: 119317607, 119322131; aspartate aminotransferase, cytoplasmic: 119269062, 119277054; aspartate aminotransferase, mitochondrial: 119319280, 119322700, 119330792, 119338875; bifunctional aspartate aminotransferase and glutamate/aspartate-prephenate aminotransferase: 119280710, 119345275.
* L-Tyrosine <=> Tyramine. L-Tyrosine <=> Tyramine + CO2 (R00736, EC 4.1.1.28). Catalysed by aromatic-L-amino-acid/L-tryptophan decarboxylase: 119270969, 119272440, 119272443, 119272550, 119279789, 119280487, 119281836, 119289785, 119294315, 119294322, 119294339, 119300823, 119301313, 119301322, 119308289, 119331582, 119331801, 119343285, 119343286, 119344493, 119356858, 119356859, 119358473, 119366655, 119368619, 119368620.
* Links L-Tyrosine and (E)-4-Hydroxyphenylacetaldoxime. L-Tyrosine + 2 Oxygen + 2 [Reduced NADPH---hemoprotein reductase] <=> (E)-4-Hydroxyphenylacetaldehyde oxime + 2 [Oxidized NADPH---hemoprotein reductase] + 3 H2O + CO2 (R10671, EC 1.14.14.36). Catalysed by tyrosine N-monooxygenase: 119283854, 119310652, 119310656, 119315677, 119315988, 119322151, 119322220, 119322360, 119322455, 119322484, 119323745, 119323781, 119325453, 119325576, 119326042, 119326092, 119328753, 119333344, 119334570, 119339130, 119346579, 119346580, 119346581, 119346582, 119346584, 119347383, 119349993, 119359139, 119367488.
* Caffeic aldehyde <=> Caffeoyl-CoA. Caffeic aldehyde + CoA + NADP+ <=> Caffeoyl-CoA + NADPH + H+ (R01941, EC 1.2.1.44). Catalysed by cinnamoyl-CoA reductase: 119287375, 119297004, 119297005, 119297008, 119298044, 119301104, 119301706, 119305228, 119305229, 119305230, 119308628, 119309679, 119311997, 119311999, 119312867, 119312868, 119314618, 119314622, 119314623, 119314776, 119316258, 119318460, 119322159, 119324748, 119325657, 119325906, 119326027, 119326265, 119327687, 119339896, 119339897.
* Caffeic aldehyde <=> Caffeyl alcohol. Caffeic aldehyde + NADPH + H+ <=> Caffeyl alcohol + NADP+ (R06571, EC 1.1.1.195). Catalysed by cinnamyl-alcohol dehydrogenase: 119270239, 119270241, 119278307, 119278308, 119301522, 119301524, 119301580, 119309335, 119309450, 119314556, 119316552, 119318379, 119318380, 119322839, 119324138, 119325374, 119326802, 119328100, 119329721, 119339582, 119340547, 119353008, 119353009, 119356220, 119358809, 119360432, 119362070, 119362122, 119365384, 119367075.
* Caffeyl alcohol <=> Coniferyl alcohol. Caffeyl alcohol + S-Adenosyl-L-methionine <=> Coniferyl alcohol + S-Adenosyl-L-homocysteine (R06575, EC 2.1.1.68). Catalysed by caffeic acid 3-O-methyltransferase / acetylserotonin O-methyltransferase / flavone 3'-O-methyltransferase: 119270800, 119279020, 119280848, 119305126, 119305127, 119306746, 119319175, 119324413, 119334749, 119336376, 119341366, 119361971, 119361975.
* Coniferyl alcohol <=> Guaiacyl lignin (R02596, EC 1.11.1.7). Catalysed by peroxidase: 119267397, 119267499, 119267908, 119267909, 119267910, 119267911, 119267913, 119267967, 119269136, 119269137, 119269139, 119269140, 119269243, 119269712, 119269987, 119269988, 119270623, 119270625, 119271361, 119271378, 119271646, 119272107, 119273599, 119274163, 119274436, 119275286, 119275401, 119275432, 119275772, 119275775, 119275776, 119275777, 119275779, 119275832, 119276494, 119277126, 119277127, 119277128, 119277130, 119277240, 119277729, 119278135, 119278827, 119278829, 119281043, 119281096, 119281565, 119281568, 119281912, 119281914, 119281917, 119281919, 119281920, 119282593, 119282594, 119283476, 119285043, 119285044, 119285626, 119285660, 119285669, 119285683, 119285690, 119285697, 119285707, 119285717, 119285726, 119286297, 119286298, 119286299, 119286348, 119286634, 119287488, 119287497, 119287762, 119287764, 119287800, 119288377, 119288604, 119288690, 119288814, 119288835, 119289665, 119289732, 119290673, 119291081, 119291082, 119291986, 119291987, 119292051, 119292591, 119293647, 119293786, 119293867, 119294179, 119294318, 119295346, 119295474, 119296240, 119297765, 119298021, 119298023, 119298024, 119298136, 119298434, 119298572, 119298573, 119298574, 119298575, 119298577, 119298578, 119298579, 119300342, 119300961, 119301905, 119302212, 119302693, 119302702, 119302724, 119303247, 119303248, 119304143, 119305008, 119305853, 119305962, 119306123, 119306181, 119306264, 119306372, 119306909, 119310194, 119310319, 119311022, 119311919, 119311920, 119312357, 119312449, 119314582, 119315257, 119315402, 119315419, 119315634, 119315975, 119316806, 119317848, 119318020, 119318368, 119318369, 119318798, 119319082, 119319509, 119319600, 119319630, 119320073, 119321481, 119321483, 119321881, 119321983, 119323534, 119323565, 119323572, 119323600, 119324034, 119324167, 119324425, 119324471, 119324613, 119324963, 119325480, 119325814, 119325822, 119325830, 119325862, 119326215, 119326369, 119326442, 119326780, 119327329, 119327356, 119327360, 119327445, 119327675, 119327754, 119327797, 119327798, 119327868, 119327896, 119327932, 119327966, 119328350, 119328456, 119328879, 119329128, 119329740, 119329949, 119330480, 119330528, 119330796, 119330897, 119330936, 119331225, 119331442, 119331601, 119331623, 119331655, 119332017, 119332389, 119332570, 119332659, 119333070, 119333386, 119333885, 119334213, 119334250, 119334258, 119334403, 119334468, 119335532, 119335569, 119335612, 119335846, 119335909, 119335956, 119336013, 119336060, 119336067, 119336106, 119336756, 119337047, 119337425, 119338051, 119338197, 119338200, 119339002, 119339705, 119339707, 119339890, 119340050, 119340178, 119340233, 119340571, 119340613, 119340769, 119341143, 119341144, 119341342, 119341726, 119341807, 119341876, 119341992, 119342085, 119342088, 119342177, 119342885, 119342901, 119343118, 119343835, 119344168, 119344176, 119344395, 119344757, 119344785, 119344920, 119344933, 119345305, 119345400, 119345422, 119345539, 119345672, 119345735, 119346108, 119346110, 119346543, 119346743, 119346893, 119347139, 119347425, 119347922, 119348041, 119348655, 119348723, 119348724, 119348725, 119348856, 119348858, 119348859, 119348860, 119348862, 119348863, 119348865, 119349050, 119349051, 119349054, 119351710, 119352501, 119353285, 119353292, 119353293, 119353295, 119353298, 119353299, 119353301, 119353302, 119353304, 119353631, 119353632, 119353634, 119354361, 119354735, 119355148, 119355415, 119355630, 119355634, 119356410, 119356518, 119356575, 119356762, 119356816, 119357243, 119357248, 119357249, 119357250, 119357251, 119357253, 119357254, 119357261, 119357262, 119357263, 119357264, 119357613, 119357709, 119357711, 119357712, 119358459, 119358870, 119358960, 119358964, 119358965, 119358966, 119358967, 119359091, 119359092, 119359097, 119359098, 119359102, 119362416, 119362417, 119362421, 119362422, 119362423, 119362426, 119362428, 119362429, 119362430, 119362432, 119362433, 119362434, 119362435, 119362436, 119362437, 119362438, 119362442, 119362443, 119362798, 119362799, 119362800, 119362803, 119362804, 119362806, 119362807, 119362809, 119363542, 119363884, 119363922, 119363933, 119363940, 119363946, 119363994, 119364273, 119364538, 119364783, 119364788, 119365589, 119365714, 119365771, 119365990, 119366329, 119366538, 119366544, 119366545, 119366549, 119366550, 119366551, 119366553, 119366554, 119366555, 119366559, 119366560, 119366561, 119366562, 119366819, 119366831, 119366841, 119367045, 119367153, 119367166, 119367167, 119367280, 119367283, 119367442, 119367452, 119367456, 119367459, 119367472, 119367770, 119367771, 119367772, 119368297, 119368580, 119368698, 119368699, 119368701, 119368971; peroxiredoxin 6: 119359103, 119367460.
* Coniferyl alcohol <=> 5-Hydroxyconiferyl alcohol. Coniferyl alcohol + NADPH + H+ + Oxygen <=> 5-Hydroxyconiferyl alcohol + NADP+ + H2O (R06573, EC 1.14.13.-). Catalysed by ferulate-5-hydroxylase: 119271472, 119274587, 119274849, 119279165, 119316108, 119327716, 119328411, 119336769, 119346610, 119349243, 119356682, 119358584, 119359747, 119365904.
* Caffeic aldehyde <=> Coniferyl aldehyde. Caffeic aldehyde + S-Adenosyl-L-methionine <=> Coniferyl aldehyde + S-Adenosyl-L-homocysteine (R06574, EC 2.1.1.68). Catalysed by caffeic acid 3-O-methyltransferase / acetylserotonin O-methyltransferase / flavone 3'-O-methyltransferase: 119270800, 119279020, 119280848, 119305126, 119305127, 119306746, 119319175, 119324413, 119334749, 119336376, 119341366, 119361971, 119361975.
* Coniferyl aldehyde <=> Ferulate. Coniferyl aldehyde + H2O + NAD+ <=> Ferulate + NADH + H+ (R05700, EC 1.2.1.68). Catalysed by coniferyl-aldehyde dehydrogenase: 119268291, 119270022, 119278050, 119284887, 119327912, 119330361, 119341033, 119341527, 119348795.
* Coniferyl aldehyde <=> Ferulate. Coniferyl aldehyde + H2O + NADP+ <=> Ferulate + NADPH + H+ (R05701, EC 1.2.1.68). Catalysed by coniferyl-aldehyde dehydrogenase: 119268291, 119270022, 119278050, 119284887, 119327912, 119330361, 119341033, 119341527, 119348795.
* 4-Coumaryl alcohol <=> p-Hydroxyphenyl lignin (R04007, EC 1.11.1.7). Catalysed by peroxidase: 119267397, 119267499, 119267908, 119267909, 119267910, 119267911, 119267913, 119267967, 119269136, 119269137, 119269139, 119269140, 119269243, 119269712, 119269987, 119269988, 119270623, 119270625, 119271361, 119271378, 119271646, 119272107, 119273599, 119274163, 119274436, 119275286, 119275401, 119275432, 119275772, 119275775, 119275776, 119275777, 119275779, 119275832, 119276494, 119277126, 119277127, 119277128, 119277130, 119277240, 119277729, 119278135, 119278827, 119278829, 119281043, 119281096, 119281565, 119281568, 119281912, 119281914, 119281917, 119281919, 119281920, 119282593, 119282594, 119283476, 119285043, 119285044, 119285626, 119285660, 119285669, 119285683, 119285690, 119285697, 119285707, 119285717, 119285726, 119286297, 119286298, 119286299, 119286348, 119286634, 119287488, 119287497, 119287762, 119287764, 119287800, 119288377, 119288604, 119288690, 119288814, 119288835, 119289665, 119289732, 119290673, 119291081, 119291082, 119291986, 119291987, 119292051, 119292591, 119293647, 119293786, 119293867, 119294179, 119294318, 119295346, 119295474, 119296240, 119297765, 119298021, 119298023, 119298024, 119298136, 119298434, 119298572, 119298573, 119298574, 119298575, 119298577, 119298578, 119298579, 119300342, 119300961, 119301905, 119302212, 119302693, 119302702, 119302724, 119303247, 119303248, 119304143, 119305008, 119305853, 119305962, 119306123, 119306181, 119306264, 119306372, 119306909, 119310194, 119310319, 119311022, 119311919, 119311920, 119312357, 119312449, 119314582, 119315257, 119315402, 119315419, 119315634, 119315975, 119316806, 119317848, 119318020, 119318368, 119318369, 119318798, 119319082, 119319509, 119319600, 119319630, 119320073, 119321481, 119321483, 119321881, 119321983, 119323534, 119323565, 119323572, 119323600, 119324034, 119324167, 119324425, 119324471, 119324613, 119324963, 119325480, 119325814, 119325822, 119325830, 119325862, 119326215, 119326369, 119326442, 119326780, 119327329, 119327356, 119327360, 119327445, 119327675, 119327754, 119327797, 119327798, 119327868, 119327896, 119327932, 119327966, 119328350, 119328456, 119328879, 119329128, 119329740, 119329949, 119330480, 119330528, 119330796, 119330897, 119330936, 119331225, 119331442, 119331601, 119331623, 119331655, 119332017, 119332389, 119332570, 119332659, 119333070, 119333386, 119333885, 119334213, 119334250, 119334258, 119334403, 119334468, 119335532, 119335569, 119335612, 119335846, 119335909, 119335956, 119336013, 119336060, 119336067, 119336106, 119336756, 119337047, 119337425, 119338051, 119338197, 119338200, 119339002, 119339705, 119339707, 119339890, 119340050, 119340178, 119340233, 119340571, 119340613, 119340769, 119341143, 119341144, 119341342, 119341726, 119341807, 119341876, 119341992, 119342085, 119342088, 119342177, 119342885, 119342901, 119343118, 119343835, 119344168, 119344176, 119344395, 119344757, 119344785, 119344920, 119344933, 119345305, 119345400, 119345422, 119345539, 119345672, 119345735, 119346108, 119346110, 119346543, 119346743, 119346893, 119347139, 119347425, 119347922, 119348041, 119348655, 119348723, 119348724, 119348725, 119348856, 119348858, 119348859, 119348860, 119348862, 119348863, 119348865, 119349050, 119349051, 119349054, 119351710, 119352501, 119353285, 119353292, 119353293, 119353295, 119353298, 119353299, 119353301, 119353302, 119353304, 119353631, 119353632, 119353634, 119354361, 119354735, 119355148, 119355415, 119355630, 119355634, 119356410, 119356518, 119356575, 119356762, 119356816, 119357243, 119357248, 119357249, 119357250, 119357251, 119357253, 119357254, 119357261, 119357262, 119357263, 119357264, 119357613, 119357709, 119357711, 119357712, 119358459, 119358870, 119358960, 119358964, 119358965, 119358966, 119358967, 119359091, 119359092, 119359097, 119359098, 119359102, 119362416, 119362417, 119362421, 119362422, 119362423, 119362426, 119362428, 119362429, 119362430, 119362432, 119362433, 119362434, 119362435, 119362436, 119362437, 119362438, 119362442, 119362443, 119362798, 119362799, 119362800, 119362803, 119362804, 119362806, 119362807, 119362809, 119363542, 119363884, 119363922, 119363933, 119363940, 119363946, 119363994, 119364273, 119364538, 119364783, 119364788, 119365589, 119365714, 119365771, 119365990, 119366329, 119366538, 119366544, 119366545, 119366549, 119366550, 119366551, 119366553, 119366554, 119366555, 119366559, 119366560, 119366561, 119366562, 119366819, 119366831, 119366841, 119367045, 119367153, 119367166, 119367167, 119367280, 119367283, 119367442, 119367452, 119367456, 119367459, 119367472, 119367770, 119367771, 119367772, 119368297, 119368580, 119368698, 119368699, 119368701, 119368971; peroxiredoxin 6: 119359103, 119367460.
* 5-O-Caffeoylshikimic acid <=> Caffeate. 5-O-Caffeoylshikimic acid + H2O <=> Caffeate + Shikimate (R10701, EC 3.1.1.-). Catalysed by caffeoylshikimate esterase: 119268777, 119276703, 119276722, 119297221, 119301046, 119302239, 119309428, 119311060, 119340583, 119355825, 119364964.
* Sinapoyl aldehyde <=> Sinapoyl-CoA. Sinapoyl aldehyde + CoA + NADP+ <=> Sinapoyl-CoA + NADPH + H+ (R02220, EC 1.2.1.44). Catalysed by cinnamoyl-CoA reductase: 119287375, 119297004, 119297005, 119297008, 119298044, 119301104, 119301706, 119305228, 119305229, 119305230, 119308628, 119309679, 119311997, 119311999, 119312867, 119312868, 119314618, 119314622, 119314623, 119314776, 119316258, 119318460, 119322159, 119324748, 119325657, 119325906, 119326027, 119326265, 119327687, 119339896, 119339897.
* Sinapoyl aldehyde <=> Sinapate. Sinapoyl aldehyde + NAD+ + H2O <=> Sinapate + NADH + H+ (R07441, EC 1.2.1.68). Catalysed by coniferyl-aldehyde dehydrogenase: 119268291, 119270022, 119278050, 119284887, 119327912, 119330361, 119341033, 119341527, 119348795.
* Sinapoyl aldehyde <=> Sinapate. Sinapoyl aldehyde + NADP+ + H2O <=> Sinapate + NADPH + H+ (R07442, EC 1.2.1.68). Catalysed by coniferyl-aldehyde dehydrogenase: 119268291, 119270022, 119278050, 119284887, 119327912, 119330361, 119341033, 119341527, 119348795.
* Geranylgeranyl diphosphate <=> Phytyl diphosphate. Geranylgeranyl diphosphate + 3 H+ + 3 NADPH <=> Phytyl diphosphate + 3 NADP+ (R02063, EC 1.3.1.83). Catalysed by geranylgeranyl diphosphate/geranylgeranyl-bacteriochlorophyllide a reductase: 119267922, 119275794, 119317865, 119325740.
* Geranylgeranyl diphosphate <=> 9alpha-Copalyl diphosphate (R06312, EC 5.5.1.14). Catalysed by syn-copalyl-diphosphate synthase: 119283969, 119352290, 119358646, 119358651, 119360254, 119361809, 119365398, 119368744.
* Stemod-13(17)-ene <=> syn-Stemoden-19-oate. Stemod-13(17)-ene + 3 Oxygen + 3 [Reduced NADPH---hemoprotein reductase] <=> syn-Stemoden-19-oate + 3 [Oxidized NADPH---hemoprotein reductase] + 4 H2O (R09921, EC 1.14.14.111). Catalysed by 9beta-pimara-7,15-diene oxidase: 119271910, 119272669, 119278132, 119281969, 119351866, 119356226, 119358650, 119365399, 119368198, 119368205.
* 9beta-Pimara-7,15-diene <=> 9beta-Pimara-7,15-dien-19-oate. 9beta-Pimara-7,15-diene + 3 Oxygen + 3 [Reduced NADPH---hemoprotein reductase] <=> 9beta-Pimara-7,15-dien-19-oate + 3 [Oxidized NADPH---hemoprotein reductase] + 4 H2O (R09865, EC 1.14.14.111). Catalysed by 9beta-pimara-7,15-diene oxidase: 119271910, 119272669, 119278132, 119281969, 119351866, 119356226, 119358650, 119365399, 119368198, 119368205.
* Geranylgeranyl diphosphate <=> all-trans-Nonaprenyl diphosphate. Geranylgeranyl diphosphate + 5 Isopentenyl diphosphate <=> all-trans-Nonaprenyl diphosphate + 5 Diphosphate (R09251, EC 2.5.1.85). Catalysed by all-trans-nonaprenyl-diphosphate synthase: 119293764.
* ent-7alpha-Hydroxykaur-16-en-19-oic acid <=> 6beta,7beta-Dihydroxykaurenoic acid. ent-7alpha-Hydroxykaur-16-en-19-oic acid + [Reduced NADPH---hemoprotein reductase] + Oxygen <=> 6beta,7beta-Dihydroxykaurenoic acid + [Oxidized NADPH---hemoprotein reductase] + H2O (R06296, EC 1.14.14.107). Catalysed by ent-kaurenoic acid monooxygenase: 119288209, 119334757.
* all-trans-Neurosporene <=> beta-Zeacarotene (R04801, EC 5.5.1.19). Catalysed by lycopene beta-cyclase: 119316530, 119324916.
* Dimethylallyl diphosphate <=> tRNA containing 6-isopentenyladenosine. Dimethylallyl diphosphate + tRNA adenine <=> Diphosphate + tRNA containing 6-isopentenyladenosine (R01122, EC 2.5.1.75). Catalysed by tRNA dimethylallyltransferase: 119334119, 119335481, 119354756, 119363861.
* cis-Zeatin <=> O-beta-D-Glucopyranosyl-cis-zeatin. UDP-glucose + cis-Zeatin <=> UDP + O-beta-D-Glucopyranosyl-cis-zeatin (R07260, EC 2.4.1.215). Catalysed by cis-zeatin O-glucosyltransferase: 119279464, 119327977, 119335967, 119351825, 119351826, 119353464, 119356114, 119356563, 119362610, 119365253, 119365254, 119365255, 119365257, 119365762, 119368146.
* Dimethylallyl diphosphate <=> N6-(delta2-Isopentenyl)-adenosine 5'-monophosphate. Dimethylallyl diphosphate + AMP <=> Diphosphate + N6-(delta2-Isopentenyl)-adenosine 5'-monophosphate (R04038, EC 2.5.1.27). Catalysed by adenylate dimethylallyltransferase (cytokinin synthase): 119268776, 119272055, 119279428, 119281440, 119299496, 119301589, 119303701, 119309498, 119312383, 119332091, 119349391, 119360800.
* N6-(delta2-Isopentenyl)-adenosine 5'-monophosphate <=> trans-Zeatin riboside monophosphate. N6-(delta2-Isopentenyl)-adenosine 5'-monophosphate + [Reduced NADPH---hemoprotein reductase] + Oxygen <=> trans-Zeatin riboside monophosphate + [Oxidized NADPH---hemoprotein reductase] + H2O (R08055). Catalysed by cytokinin trans-hydroxylase: 119305562, 119333029.
* Dihydrozeatin <=> Dihydrozeatin-O-glucoside. Dihydrozeatin + UDP-glucose <=> Dihydrozeatin-O-glucoside + UDP (R08076, EC 2.4.1.-). Catalysed by UDP-glucosyltransferase 73C: 119267363, 119275250, 119283737, 119289325, 119289326, 119292415, 119293143, 119294394, 119301862, 119303585, 119310182, 119312777, 119312779, 119316586, 119328517, 119328966, 119329067, 119329131, 119331205, 119336605, 119336807, 119338132, 119338684, 119361677, 119365439.
* N6-(Delta2-Isopentenyl)-adenine <=> Adenine. N6-(Delta2-Isopentenyl)-adenine + H2O + Acceptor <=> Adenine + 3-Methyl-2-butenal + Reduced acceptor (R05708, EC 1.5.99.12). Catalysed by cytokinin dehydrogenase: 119267447, 119269181, 119269523, 119270412, 119271344, 119275382, 119277145, 119277171, 119278546, 119280955, 119281068, 119320081, 119326022, 119330511, 119333514, 119334480, 119338452, 119339035, 119341166, 119355824, 119364963.
* Dimethylallyl diphosphate <=> Isopentenyladenosine-5'-triphosphate. Dimethylallyl diphosphate + ATP <=> Isopentenyladenosine-5'-triphosphate + Diphosphate (R08051, EC 2.5.1.112). Catalysed by adenylate dimethylallyltransferase (cytokinin synthase): 119268776, 119272055, 119279428, 119281440, 119299496, 119301589, 119303701, 119309498, 119312383, 119332091, 119349391, 119360800.
* Isopentenyladenosine-5'-triphosphate <=> trans-Zeatin riboside triphosphate. Isopentenyladenosine-5'-triphosphate + [Reduced NADPH---hemoprotein reductase] + Oxygen <=> trans-Zeatin riboside triphosphate + [Oxidized NADPH---hemoprotein reductase] + H2O (R08053). Catalysed by cytokinin trans-hydroxylase: 119305562, 119333029.
* Dimethylallyl diphosphate <=> Isoprene. Dimethylallyl diphosphate <=> Isoprene + Diphosphate (R08199, EC 4.2.3.27). Catalysed by isoprene synthase: 119333939, 119358627, 119360217, 119360221, 119366824, 119366829.
* Dimethylallyl diphosphate <=> 1-Hydroxy-2-methyl-2-butenyl 4-diphosphate. Dimethylallyl diphosphate + 2 Oxidized ferredoxin + H2O <=> 1-Hydroxy-2-methyl-2-butenyl 4-diphosphate + 2 Reduced ferredoxin + 2 H+ (R08210, EC 1.17.7.4). Catalysed by 4-hydroxy-3-methylbut-2-en-1-yl diphosphate reductase: 119286763, 119294962.
* Menaquinone <=> Menaquinol. Menaquinone + H+ + NADH <=> Menaquinol + NAD+ (R02964, EC 1.6.5.2). Catalysed by NAD(P)H dehydrogenase (quinone): 119269233, 119277232, 119285291, 119285790, 119290806, 119303130, 119311808, 119330690, 119331685, 119332101, 119339121, 119340980, 119348876, 119353433, 119359030, 119359403, 119359404, 119362571.
* Phylloquinol <=> Phylloquinone. Phylloquinone + NADH + H+ <=> Phylloquinol + NAD+ (R03816, EC 1.6.5.2). Catalysed by NAD(P)H dehydrogenase (quinone): 119269233, 119277232, 119285291, 119285790, 119290806, 119303130, 119311808, 119330690, 119331685, 119332101, 119339121, 119340980, 119348876, 119353433, 119359030, 119359403, 119359404, 119362571.
* L-Glutamate <=> 2-Oxoglutarate. 2 L-Glutamate + NAD+ <=> L-Glutamine + 2-Oxoglutarate + NADH + H+ (R00093, EC 1.4.1.14). Catalysed by glutamate synthase (NADH): 119268802, 119279609.
* 2-Oxoglutarate <=> Succinyl-CoA. 2-Oxoglutarate + CoA + NAD+ <=> Succinyl-CoA + CO2 + NADH + H+ (R08549, EC 1.2.1.105). Catalysed by 2-oxoglutarate dehydrogenase E1 component: 119353088, 119354973, 119362172, 119364110; dihydrolipoyl dehydrogenase: 119322044, 119327113, 119327734, 119362832, 119366632, 119367246; 2-oxoglutarate dehydrogenase E2 component (dihydrolipoamide succinyltransferase): 119286701, 119295037, 119352862, 119361900.
* L-Glutamate <=> L-Glutamyl 5-phosphate. ATP + L-Glutamate <=> ADP + L-Glutamyl 5-phosphate (R00239, EC 2.7.2.11). Catalysed by delta-1-pyrroline-5-carboxylate synthetase: 119269583, 119277593, 119281916, 119346982.
* L-Glutamate <=> N-Acetyl-L-glutamate. Acetyl-CoA + L-Glutamate <=> CoA + N-Acetyl-L-glutamate (R00259, EC 2.3.1.1). Catalysed by glutamate N-acetyltransferase / amino-acid N-acetyltransferase: 119285307, 119290790; amino-acid N-acetyltransferase: 119330269, 119338280, 119354009, 119363174.
* N-Acetyl-L-glutamate <=> N-Acetyl-L-glutamate 5-phosphate. ATP + N-Acetyl-L-glutamate <=> ADP + N-Acetyl-L-glutamate 5-phosphate (R02649, EC 2.7.2.8). Catalysed by acetylglutamate kinase: 119272504, 119317366, 119323223, 119356150, 119365308.
* Uroporphyrinogen I <=> Coproporphyrinogen I. Uroporphyrinogen I <=> Coproporphyrinogen I + 4 CO2 (R04972, EC 4.1.1.37). Catalysed by uroporphyrinogen decarboxylase: 119268421, 119276309, 119285624, 119296214.
* Coproporphyrinogen III <=> Coproporphyrin III. Coproporphyrinogen III + 3 Oxygen <=> Coproporphyrin III + 3 Hydrogen peroxide (R04178, EC 1.3.3.15). Catalysed by protoporphyrinogen/coproporphyrinogen III oxidase: 119299030, 119307367, 119355557.
* Protoporphyrin <=> Magnesium protoporphyrin. ATP + Protoporphyrin + Magnesium cation + H2O <=> ADP + Orthophosphate + Magnesium protoporphyrin + 2 H+ (R03877, EC 6.6.1.1). Catalysed by magnesium chelatase subunit H: 119353509, 119362679; magnesium chelatase subunit D: 119303739, 119312424; magnesium chelatase subunit I: 119328354, 119335836.
* Magnesium protoporphyrin <=> Magnesium protoporphyrin monomethyl ester. S-Adenosyl-L-methionine + Magnesium protoporphyrin <=> S-Adenosyl-L-homocysteine + Magnesium protoporphyrin monomethyl ester (R04237, EC 2.1.1.11). Catalysed by magnesium-protoporphyrin O-methyltransferase: 119287956, 119330839.
* Magnesium protoporphyrin monomethyl ester <=> 13(1)-Hydroxy-magnesium-protoporphyrin IX 13-monomethyl ester. Magnesium protoporphyrin monomethyl ester + NADPH + H+ + Oxygen <=> 13(1)-Hydroxy-magnesium-protoporphyrin IX 13-monomethyl ester + NADP+ + H2O (R06265, EC 1.14.13.81). Catalysed by magnesium-protoporphyrin IX monomethyl ester (oxidative) cyclase: 119268022, 119275877.
* 13(1)-Hydroxy-magnesium-protoporphyrin IX 13-monomethyl ester <=> 13(1)-Oxo-magnesium-protoporphyrin IX 13-monomethyl ester. 13(1)-Hydroxy-magnesium-protoporphyrin IX 13-monomethyl ester + NADPH + H+ + Oxygen <=> 13(1)-Oxo-magnesium-protoporphyrin IX 13-monomethyl ester + NADP+ + 2 H2O (R06266, EC 1.14.13.81). Catalysed by magnesium-protoporphyrin IX monomethyl ester (oxidative) cyclase: 119268022, 119275877.
* 13(1)-Oxo-magnesium-protoporphyrin IX 13-monomethyl ester <=> Divinylprotochlorophyllide. 13(1)-Oxo-magnesium-protoporphyrin IX 13-monomethyl ester + NADPH + H+ + Oxygen <=> Divinylprotochlorophyllide + NADP+ + 2 H2O (R06267, EC 1.14.13.81). Catalysed by magnesium-protoporphyrin IX monomethyl ester (oxidative) cyclase: 119268022, 119275877.
* Heme <=> Heme O. Heme + H2O + trans,trans-Farnesyl diphosphate <=> Heme O + Diphosphate (R07411, EC 2.5.1.141). Catalysed by heme o synthase: 119315008, 119322733, 119350325.
* Heme O <=> Heme A. Heme O + H2O + 2 Acceptor <=> Heme A + 2 Reduced acceptor (R07412, EC 1.17.99.9). Catalysed by heme a synthase: 119331247, 119340553.
* Heme <=> Biliverdin. Heme + 6 Reduced ferredoxin + 3 Oxygen + 6 H+ <=> Biliverdin + Fe2+ + CO + 6 Oxidized ferredoxin + 3 H2O (R11579, EC 1.14.15.20). Catalysed by heme oxygenase (biliverdin-producing, ferredoxin): 119329130, 119337103, 119352281, 119366213.
* 3-Phospho-D-glycerate <=> 3-Phospho-D-glyceroyl phosphate. ATP + 3-Phospho-D-glycerate <=> ADP + 3-Phospho-D-glyceroyl phosphate (R01512, EC 2.7.2.3). Catalysed by phosphoglycerate kinase: 119267700, 119285144, 119316383, 119323332, 119330922, 119331911, 119337870, 119348822.
* 3-Phospho-D-glycerate <=> 3-Phosphonooxypyruvate. 3-Phospho-D-glycerate + NAD+ <=> 3-Phosphonooxypyruvate + NADH + H+ (R01513, EC 1.1.1.95). Catalysed by D-3-phosphoglycerate dehydrogenase / 2-oxoglutarate reductase: 119267601, 119275971, 119330637, 119339367, 119356812, 119366048.
* L-Serine <=> Pyruvate. L-Serine <=> Pyruvate + Ammonia (R00220, EC 4.3.1.19). Catalysed by threonine dehydratase: 119286886, 119294825, 119296838, 119299064, 119308916, 119368317.
* L-Serine <=> O-Phospho-L-serine. O-Phospho-L-serine + H2O <=> L-Serine + Orthophosphate (R00582, EC 3.1.3.3). Catalysed by phosphoserine phosphatase: 119270735, 119332409, 119338260, 119353637, 119362813.
* O-Phospho-L-serine <=> 3-Phosphonooxypyruvate. O-Phospho-L-serine + 2-Oxoglutarate <=> 3-Phosphonooxypyruvate + L-Glutamate (R04173, EC 2.6.1.52). Catalysed by phosphoserine aminotransferase: 119284710, 119291461.
* L-Cystathionine <=> L-Homocysteine. L-Cystathionine + H2O <=> L-Homocysteine + Ammonia + Pyruvate (R01286, EC 4.4.1.13). Catalysed by cysteine-S-conjugate beta-lyase: 119330883, 119339932.
* 2-(2'-Methylthio)ethylmalic acid <=> 3-(2'-Methylthio)ethylmalic acid (R08620, EC 4.2.1.170). Catalysed by 3-isopropylmalate/(R)-2-methylmalate dehydratase large subunit: 119314760, 119322119.
* 2-Oxo-5-methylthiopentanoic acid <=> Homomethionine. 2-Oxo-5-methylthiopentanoic acid + L-Amino acid <=> Homomethionine + 2-Oxo acid (R08622, EC 2.6.1.-). Catalysed by branched-chain amino acid aminotransferase: 119274910, 119285012, 119291115, 119292152, 119304243, 119338670, 119356096, 119365238.

This pathway is Biosynthesis of secondary metabolites - Triticum dicoccoides (wild emmer wheat).
KEGG pathway tdc01110
